One subsystem of GeneralModel (HelikarLab/COMO), a genome-scale metabolic model of Homo sapiens: 5 reactions and 7 genes.

1. Beta-glucuronidase, lysosomal, EC 3.2.1.31
   H2O + Hyaluronan → D-Glucuronate + Hyaluronan Degradation Product 1  (lysosome)
   Genes: GUSB or HYAL3

2. Beta-N-acetylhexosaminidase, lysosomal, EC 3.2.1.52
   H2O + Hyaluronan Degradation Product 1 → N-Acetyl-D-Glucosamine + Hyaluronan Biosynthesis, Precursor 1  (lysosome)
   Genes: ((HEXA) and (HEXB)) or HEXA or HEXB

3. Beta-glucuronidase, lysosomal, EC 3.2.1.31
   2 H2O + Hyaluronan Biosynthesis, Precursor 1 → N-Acetyl-D-Glucosamine + D-Glucuronate  (lysosome)
   Genes: GUSB

4. Hyaluronan synthase, EC 2.4.1.212
   Uridine-5'-Diphosphate-N-Acetyl-Alpha-D-Glucosamine [cytoplasm] + Uridine-5'-Diphosphate-Glucuronate [cytoplasm] → 2 H+ [cytoplasm] + Hyaluronan Biosynthesis, Precursor 1 [extracellular] + 2 Uridine Diphosphate [cytoplasm]
   Genes: HAS3 or HAS1 or HAS2

5. Hyaluronan synthase, EC 2.4.1.212
   Hyaluronan Biosynthesis, Precursor 1 [extracellular] + Uridine-5'-Diphosphate-N-Acetyl-Alpha-D-Glucosamine [cytoplasm] + Uridine-5'-Diphosphate-Glucuronate [cytoplasm] → 2 H+ [cytoplasm] + Hyaluronan [extracellular] + 2 Uridine Diphosphate [cytoplasm]
   Genes: HAS3 or HAS1 or HAS2

Subsystem: Hyaluronan metabolism